Demand in Chlamydomonas reinhardtii
Subsystem of iCre1355_auto (FarukEfe/McMasterU-iGEM-2025-Modelling), a genome-scale metabolic model of Chlamydomonas reinhardtii. It holds 36 reactions.

Boundary reactions, chloroplast, leaves the system: Apotransferrin; Isocitrate; Sodium; Nitric oxide; photon (417 to 472 nm, indigo/blue); photon (608 to 666 nm, orange/red); Plastoquinol A; Fe2+; starch n=300 repeat units (80 repeat units amylose, 220 repeat units amylopectin, corresponds to maize starch).

Boundary reactions, cytosol, leaves the system: Asn(-b1)GlcNAc(4-b1)GlcNAc(4-b1)Man[(6-a1)Man](3-a1)Man; Calcitriol; Ferricytochrome b5; Homocarnosine; Sodium; photon (281 to 306 nm, UVB); 1,2-Diacyl-sn-glycerol (1-(11Z)-octadecenoyl,2-hexadecanoyl, 18:1(11Z)/16:0); 1,2-Diacyl-sn-glycerol (1-(9Z)-octadecenoyl,2-hexadecanoyl, 18:1(9Z)/16:0); 5'-Deoxyadenosine; 1,3-beta-D-Glucan (Callose); (2R,3Z)-phycocyanobilin; Triacylglycerol (16:0/18:1(11Z)/18:0).

Boundary reactions, mitochondria, leaves the system: (R)-3-Hydroxybutanoate; L-Glutamate 5-semialdehyde; Sodium; Ureidoglycine; (-)-Ureidoglycolate; S-Adenosyl-4-methylthio-2-oxobutanoate.

Boundary reactions, glyoxysome, leaves the system: (R)-3-Hydroxybutanoate; Sodium.

Boundary reactions, thylakoid Lumen, leaves the system: O2 (Dummy metabolite to resolve Type IV path); photon (406 to 454 nm, indigo/blue); photon (378 to 482 nm, violet/blue); photon (659 to 684 nm, red); photon (662 to 691 nm, red).

Boundary reactions, eyespot, leaves the system: photon (451 to 526 nm, blue/green).

Boundary reactions, flagellum, leaves the system: 1,3-beta-D-Glucan (Callose).